L_lactis_3A (DriesClose/Validation-PaRMMoSaHN): brassinolide biosynthesis I
Organism: an organism or community that the file does not name
4 reactions and 1 gene.

reaction | equation | compartment | EC | gene rule | PMID
rxn41954_c0: 3beta-hydroxycholanate 3-dehydrogenase (NAD+) forming isoLCA | NAD + Isolithocholate ⇌ H+ + NADH + 3-Oxo-5beta-cholanate | cytosol | 1.1.1.357 | EABAIN_04295 | -
rxn42689_c0: 3beta-hydroxycholanate 3-dehydrogenase (NADP+) forming isoLCA | NADP + Isolithocholate ⇌ H+ + NADPH + 3-Oxo-5beta-cholanate | cytosol | 1.1.1.357 | EABAIN_04295 | -
rxn42927_c0: 3beta-hydroxycholanate 3-dehydrogenase (NAD+) forming isoDCA | NAD + 3beta,12alpha-dihydroxy-5beta-cholan-24-oate ⇌ H+ + NADH + (5beta,12alpha)-12-hydroxy-3-oxocholan-24-oate | cytosol | 1.1.1.357 | EABAIN_04295 | -
rxn48035_c0: 3beta-hydroxycholanate 3-dehydrogenase (NADP+) forming isoDCA | NADP + 3beta,12alpha-dihydroxy-5beta-cholan-24-oate ⇌ H+ + NADPH + (5beta,12alpha)-12-hydroxy-3-oxocholan-24-oate | cytosol | 1.1.1.357 | EABAIN_04295 | -